TCA cycle VII (acetate-producers) in an organism that the file does not name
Subsystem of halo_metacycmodel_100 (Halo-GEM), a genome-scale metabolic model of an organism that the file does not name. It holds 6 reactions and 10 genes.

1. fumarase;fumarate hydratase;fumarase C;fumarase A;fumarase B (FUMHYDR-RXN), EC 4.2.1.2
   (S)-malate <-> fumarate + H2O  (system)
   Genes: TD01GL001658 or TD01GL001890

2. citrate synthase (CITSYN-RXN), EC 2.3.3.16, 2.3.3.1
   acetyl-CoA + oxaloacetate + H2O -> citrate + CoA + H+  (system)
   Genes: TD01GL001053

3. citrate hydro-lyase;citrate dehydratase;citrate hydro-lyase (cis-aconitate-forming);aconitase;aconitate hydratase;Cytoplasmic aconitate hydratase (ACONITATEDEHYDR-RXN)
   citrate <-> cis-aconitate + H2O  (system)
   Genes: TD01GL001250 or TD01GL001686 or TD01GL003213

4. D-threo-isocitrate hydro-lyase (cis-aconitate-forming);aconitate hydratase;aconitase (ACONITATEHYDR-RXN)
   cis-aconitate + H2O <-> D-threo-isocitrate  (system)
   Genes: TD01GL001686 or TD01GL003213

5. isocitrate dehydrogenase;NADP-dependent isocitrate dehydrogenase;NADP+-dependent isocitrate dehydrogenase (ISOCITDEH-RXN), EC 1.1.1.42
   NADP+ + D-threo-isocitrate <-> 2-oxoglutarate + CO2 + NADPH  (system)
   Genes: TD01GL001107

6. 2-ketoglutarate dehydrogenase;dihydrolipoamide dehydrogenase;2-oxoglutarate dehydrogenase (2OXOGLUTARATEDEH-RXN)
   2-oxoglutarate + CoA + NAD+ -> CO2 + NADH + succinyl-CoA  (system)
   Genes: TD01GL001058 or TD01GL001059 or TD01GL001060

Genes: TD01GL001658, TD01GL001890, TD01GL001053, TD01GL001686, TD01GL003213, TD01GL001250, TD01GL001058, TD01GL001059, TD01GL001060, TD01GL001107